Glutathione metabolism in Stenotrophomonas maltophilia K279a
Subsystem of AGORA2 Stenotrophomonas maltophilia K279a, a genome-scale metabolic model of Stenotrophomonas maltophilia K279a, version 2.01. It holds 11 reactions and 28 genes.

- L-3-Cyanoalanine + L-glutamate + H+ <=> gamma-Glutamyl-beta-cyanoalanine + H2O in the cytosol. (5-Glutamyl)-peptide:amino-acid 5-glutamyltransferase (EC 2.3.2.2), encoded by SMLT_RS18640 or SMLT_RS08760.
- L-3-Cyanoalanine + L-glutamate + 2 H+ => gamma-Glutamyl-3-aminopropiononitrile + CO2 + H2O in the cytosol. (5-Glutamyl)-peptide:amino-acid 5-glutamyltransferase (EC 2.3.2.2), encoded by SMLT_RS08760 or SMLT_RS18640.
- L-cysteinylglycine + H2O => L-cysteine + Glycine in the cytosol. Alanyl Aminopeptidase (Cys-Gly) (EC 3.4.11.1, 3.4.11.2, 3.4.11.23, 3.4.13.-, 3.4.13.18), encoded by (SMLT_RS06765 or SMLT_RS07265) or SMLT_RS03220 or SMLT_RS04235 or SMLT_RS01755 or SMLT_RS04235 or (WP_005408161.1 or pip).
- ATP + L-cysteine + L-glutamate => ADP + gamma-L-Glutamyl-L-cysteine + H+ + phosphate in the cytosol. Gamma-Glutamylcysteine Synthetase (EC 6.3.2.2), encoded by WP_005414465.1 or SMLT_RS19000.
- ATP + gamma-L-Glutamyl-L-cysteine + Glycine => ADP + Reduced glutathione + H+ + phosphate in the cytosol. Glutathione Synthetase (EC 6.3.2.3), encoded by SMLT_RS17500.
- 15(S)-HPETE(1-) + 2 Reduced glutathione <=> Oxidized glutathione + H2O + (15S)-15-Hydroxy-5,8,11-cis-13-trans-eicosatetraenoate in the cytosol. Glutathione: 15-HPETE oxidoreductase, encoded by SMLT_RS22215 or SMLT_RS15365 or SMLT_RS15155 or WP_005411710.1 or K7574_RS02500 or K7574_RS13535 or WP_005410259.1.
- 2 Reduced glutathione + NADP+ <=> Oxidized glutathione + H+ + NADPH in the cytosol. glutathione disulfide reductase (EC 1.8.1.7), encoded by SMLT_RS16450.
- 2 Reduced glutathione + Hydrogen peroxide => Oxidized glutathione + 2 H2O in the cytosol. Glutathione Peroxidase (EC 1.11.1.9), encoded by (SMLT_RS22215 or SMLT_RS15365 or SMLT_RS15155 or WP_005411710.1 or K7574_RS02500 or K7574_RS13535 or WP_005410259.1) or (SMLT_RS15365 or SMLT_RS15155 or WP_005411710.1 or K7574_RS02500 or WP_005410259.1 or K7574_RS13535 or SMLT_RS22215).
- (gamma-Glutamylcysteine)n-glycine + Reduced glutathione <=> [Glu(-Cys)]n+1-Gly + Glycine in the cytosol. Glutathione:poly(4-glutamyl-cysteinyl)glycine 4-glutamylcysteinyltransferase, encoded by WP_012479779.1 or WP_044571444.1.
- L-cysteinylglycine + L-glutamate => Reduced glutathione + H2O in the cytosol. Gamma-glutamyltransferase (EC 2.3.2.2), encoded by SMLT_RS18640 or SMLT_RS08760.
- N1,N8-Bis(glutathionyl)spermidine + Hydroperoxide <=> H2O + ROH + Trypanothione disulfide in the cytosol. trypanothione:hydroperoxide oxidoreductase, encoded by WP_012480266.1 or WP_005412958.1 or K7574_RS05365 or SMLT_RS17135 or ahpC or WP_012481002.1.

Genes: SMLT_RS18640, SMLT_RS08760, SMLT_RS06765, SMLT_RS07265, SMLT_RS03220, SMLT_RS04235, SMLT_RS01755, WP_005408161.1, pip, WP_005414465.1, SMLT_RS19000, SMLT_RS22215, SMLT_RS15365, SMLT_RS15155, WP_005411710.1, K7574_RS02500, K7574_RS13535, WP_005410259.1, SMLT_RS16450, SMLT_RS17500, WP_012479779.1, WP_044571444.1, WP_012480266.1, WP_005412958.1, K7574_RS05365, SMLT_RS17135, ahpC, WP_012481002.1